Glycerolipid metabolism in Saccharomyces cerevisiae S288C (part 2 of 3)
Subsystem of The Consensus Genome-Scale Metabolic Model of Yeast (SchubertP/DeleteriousGenes), a genome-scale metabolic model of Saccharomyces cerevisiae S288C. It holds 364 reactions and 29 genes.

reaction | equation | compartment | EC | gene rule | PMID
PC (1-16:1, 2-16:1) diacylglycerol (1-18:1, 2-18:1) acyltransferase, ER membrane | diglyceride (1-18:1, 2-18:1) + phosphatidylcholine (1-16:1, 2-16:1) ⇌ triglyceride (1-18:1, 2-18:1, 3-16:1) + 1-acylglycerophosphocholine (16:1) | endoplasmic reticulum membrane | 2.3.1.158 | LRO1 [YNR008W] | 22345606
PC (1-18:0, 2-16:1) diacylglycerol (1-18:1, 2-18:1) acyltransferase, ER membrane | diglyceride (1-18:1, 2-18:1) + phosphatidylcholine (1-18:0, 2-16:1) ⇌ triglyceride (1-18:1, 2-18:1, 3-16:1) + 1-acylglycerophosphocholine (18:0) | endoplasmic reticulum membrane | 2.3.1.158 | LRO1 [YNR008W] | 22345606
PC (1-18:0, 2-16:1) diacylglycerol (1-16:0, 2-16:1) acyltransferase, ER membrane | diglyceride (1-16:0, 2-16:1) + phosphatidylcholine (1-18:0, 2-16:1) ⇌ triglyceride (1-16:0, 2-16:1, 3-16:1) + 1-acylglycerophosphocholine (18:0) | endoplasmic reticulum membrane | 2.3.1.158 | LRO1 [YNR008W] | 22345606
PC (1-18:0, 2-18:1) diacylglycerol (1-16:0, 2-16:1) acyltransferase, ER membrane | diglyceride (1-16:0, 2-16:1) + phosphatidylcholine (1-18:0, 2-18:1) ⇌ triglyceride (1-16:0, 2-16:1, 3-18:1) + 1-acylglycerophosphocholine (18:0) | endoplasmic reticulum membrane | 2.3.1.158 | LRO1 [YNR008W] | 22345606
PC (1-18:0, 2-16:1) diacylglycerol (1-16:1, 2-16:1) acyltransferase, ER membrane | diglyceride (1-16:1, 2-16:1) + phosphatidylcholine (1-18:0, 2-16:1) ⇌ triglyceride (1-16:1, 2-16:1, 3-16:1) + 1-acylglycerophosphocholine (18:0) | endoplasmic reticulum membrane | 2.3.1.158 | LRO1 [YNR008W] | 22345606
PC (1-18:0, 2-18:1) diacylglycerol (1-16:1, 2-16:1) acyltransferase, ER membrane | diglyceride (1-16:1, 2-16:1) + phosphatidylcholine (1-18:0, 2-18:1) ⇌ triglyceride (1-16:1, 2-16:1, 3-18:1) + 1-acylglycerophosphocholine (18:0) | endoplasmic reticulum membrane | 2.3.1.158 | LRO1 [YNR008W] | 22345606
PC (1-18:0, 2-16:1) diacylglycerol (1-18:0, 2-16:1) acyltransferase, ER membrane | diglyceride (1-18:0, 2-16:1) + phosphatidylcholine (1-18:0, 2-16:1) ⇌ triglyceride (1-18:0, 2-16:1, 3-16:1) + 1-acylglycerophosphocholine (18:0) | endoplasmic reticulum membrane | 2.3.1.158 | LRO1 [YNR008W] | 22345606
PC (1-18:0, 2-18:1) diacylglycerol (1-18:0, 2-16:1) acyltransferase, ER membrane | diglyceride (1-18:0, 2-16:1) + phosphatidylcholine (1-18:0, 2-18:1) ⇌ triglyceride (1-18:0, 2-16:1, 3-18:1) + 1-acylglycerophosphocholine (18:0) | endoplasmic reticulum membrane | 2.3.1.158 | LRO1 [YNR008W] | 22345606
PC (1-18:0, 2-16:1) diacylglycerol (1-18:1, 2-16:1) acyltransferase, ER membrane | diglyceride (1-18:1, 2-16:1) + phosphatidylcholine (1-18:0, 2-16:1) ⇌ triglyceride (1-18:1, 2-16:1, 3-16:1) + 1-acylglycerophosphocholine (18:0) | endoplasmic reticulum membrane | 2.3.1.158 | LRO1 [YNR008W] | 22345606
PC (1-18:0, 2-18:1) diacylglycerol (1-18:1, 2-16:1) acyltransferase, ER membrane | diglyceride (1-18:1, 2-16:1) + phosphatidylcholine (1-18:0, 2-18:1) ⇌ triglyceride (1-18:1, 2-16:1, 3-18:1) + 1-acylglycerophosphocholine (18:0) | endoplasmic reticulum membrane | 2.3.1.158 | LRO1 [YNR008W] | 22345606
PC (1-18:0, 2-16:1) diacylglycerol (1-16:0, 2-18:1) acyltransferase, ER membrane | diglyceride (1-16:0, 2-18:1) + phosphatidylcholine (1-18:0, 2-16:1) ⇌ triglyceride (1-16:0, 2-18:1, 3-16:1) + 1-acylglycerophosphocholine (18:0) | endoplasmic reticulum membrane | 2.3.1.158 | LRO1 [YNR008W] | 22345606
PC (1-18:0, 2-18:1) diacylglycerol (1-16:0, 2-18:1) acyltransferase, ER membrane | diglyceride (1-16:0, 2-18:1) + phosphatidylcholine (1-18:0, 2-18:1) ⇌ triglyceride (1-16:0, 2-18:1, 3-18:1) + 1-acylglycerophosphocholine (18:0) | endoplasmic reticulum membrane | 2.3.1.158 | LRO1 [YNR008W] | 22345606
PC (1-18:0, 2-16:1) diacylglycerol (1-16:1, 2-18:1) acyltransferase, ER membrane | diglyceride (1-16:1, 2-18:1) + phosphatidylcholine (1-18:0, 2-16:1) ⇌ triglyceride (1-16:1, 2-18:1, 3-16:1) + 1-acylglycerophosphocholine (18:0) | endoplasmic reticulum membrane | 2.3.1.158 | LRO1 [YNR008W] | 22345606
PC (1-18:0, 2-18:1) diacylglycerol (1-16:1, 2-18:1) acyltransferase, ER membrane | diglyceride (1-16:1, 2-18:1) + phosphatidylcholine (1-18:0, 2-18:1) ⇌ triglyceride (1-16:1, 2-18:1, 3-18:1) + 1-acylglycerophosphocholine (18:0) | endoplasmic reticulum membrane | 2.3.1.158 | LRO1 [YNR008W] | 22345606
PC (1-18:0, 2-16:1) diacylglycerol (1-18:0, 2-18:1) acyltransferase, ER membrane | diglyceride (1-18:0, 2-18:1) + phosphatidylcholine (1-18:0, 2-16:1) ⇌ triglyceride (1-18:0, 2-18:1, 3-16:1) + 1-acylglycerophosphocholine (18:0) | endoplasmic reticulum membrane | 2.3.1.158 | LRO1 [YNR008W] | 22345606
PC (1-18:0, 2-18:1) diacylglycerol (1-18:0, 2-18:1) acyltransferase, ER membrane | diglyceride (1-18:0, 2-18:1) + phosphatidylcholine (1-18:0, 2-18:1) ⇌ triglyceride (1-18:0, 2-18:1, 3-18:1) + 1-acylglycerophosphocholine (18:0) | endoplasmic reticulum membrane | 2.3.1.158 | LRO1 [YNR008W] | 22345606
PC (1-18:0, 2-18:1) diacylglycerol (1-18:1, 2-18:1) acyltransferase, ER membrane | diglyceride (1-18:1, 2-18:1) + phosphatidylcholine (1-18:0, 2-18:1) ⇌ triglyceride (1-18:1, 2-18:1, 3-18:1) + 1-acylglycerophosphocholine (18:0) | endoplasmic reticulum membrane | 2.3.1.158 | LRO1 [YNR008W] | 22345606
PC (1-18:1, 2-18:1) diacylglycerol (1-18:1, 2-18:1) acyltransferase, ER membrane | diglyceride (1-18:1, 2-18:1) + phosphatidylcholine (1-18:1, 2-18:1) ⇌ triglyceride (1-18:1, 2-18:1, 3-18:1) + 1-acylglycerophosphocholine (18:1) | endoplasmic reticulum membrane | 2.3.1.158 | LRO1 [YNR008W] | 22345606
PC (1-18:1, 2-16:1) diacylglycerol (1-16:0, 2-16:1) acyltransferase, ER membrane | diglyceride (1-16:0, 2-16:1) + phosphatidylcholine (1-18:1, 2-16:1) ⇌ triglyceride (1-16:0, 2-16:1, 3-16:1) + 1-acylglycerophosphocholine (18:1) | endoplasmic reticulum membrane | 2.3.1.158 | LRO1 [YNR008W] | 22345606
PC (1-18:1, 2-18:1) diacylglycerol (1-16:0, 2-16:1) acyltransferase, ER membrane | diglyceride (1-16:0, 2-16:1) + phosphatidylcholine (1-18:1, 2-18:1) ⇌ triglyceride (1-16:0, 2-16:1, 3-18:1) + 1-acylglycerophosphocholine (18:1) | endoplasmic reticulum membrane | 2.3.1.158 | LRO1 [YNR008W] | 22345606
PC (1-18:1, 2-16:1) diacylglycerol (1-16:1, 2-16:1) acyltransferase, ER membrane | diglyceride (1-16:1, 2-16:1) + phosphatidylcholine (1-18:1, 2-16:1) ⇌ triglyceride (1-16:1, 2-16:1, 3-16:1) + 1-acylglycerophosphocholine (18:1) | endoplasmic reticulum membrane | 2.3.1.158 | LRO1 [YNR008W] | 22345606
PC (1-18:1, 2-18:1) diacylglycerol (1-16:1, 2-16:1) acyltransferase, ER membrane | diglyceride (1-16:1, 2-16:1) + phosphatidylcholine (1-18:1, 2-18:1) ⇌ triglyceride (1-16:1, 2-16:1, 3-18:1) + 1-acylglycerophosphocholine (18:1) | endoplasmic reticulum membrane | 2.3.1.158 | LRO1 [YNR008W] | 22345606
PC (1-18:1, 2-16:1) diacylglycerol (1-18:0, 2-16:1) acyltransferase, ER membrane | diglyceride (1-18:0, 2-16:1) + phosphatidylcholine (1-18:1, 2-16:1) ⇌ triglyceride (1-18:0, 2-16:1, 3-16:1) + 1-acylglycerophosphocholine (18:1) | endoplasmic reticulum membrane | 2.3.1.158 | LRO1 [YNR008W] | 22345606
PC (1-18:1, 2-18:1) diacylglycerol (1-18:0, 2-16:1) acyltransferase, ER membrane | diglyceride (1-18:0, 2-16:1) + phosphatidylcholine (1-18:1, 2-18:1) ⇌ triglyceride (1-18:0, 2-16:1, 3-18:1) + 1-acylglycerophosphocholine (18:1) | endoplasmic reticulum membrane | 2.3.1.158 | LRO1 [YNR008W] | 22345606
PC (1-18:1, 2-16:1) diacylglycerol (1-18:1, 2-16:1) acyltransferase, ER membrane | diglyceride (1-18:1, 2-16:1) + phosphatidylcholine (1-18:1, 2-16:1) ⇌ triglyceride (1-18:1, 2-16:1, 3-16:1) + 1-acylglycerophosphocholine (18:1) | endoplasmic reticulum membrane | 2.3.1.158 | LRO1 [YNR008W] | 22345606
PC (1-18:1, 2-18:1) diacylglycerol (1-18:1, 2-16:1) acyltransferase, ER membrane | diglyceride (1-18:1, 2-16:1) + phosphatidylcholine (1-18:1, 2-18:1) ⇌ triglyceride (1-18:1, 2-16:1, 3-18:1) + 1-acylglycerophosphocholine (18:1) | endoplasmic reticulum membrane | 2.3.1.158 | LRO1 [YNR008W] | 22345606
PC (1-18:1, 2-16:1) diacylglycerol (1-16:0, 2-18:1) acyltransferase, ER membrane | diglyceride (1-16:0, 2-18:1) + phosphatidylcholine (1-18:1, 2-16:1) ⇌ triglyceride (1-16:0, 2-18:1, 3-16:1) + 1-acylglycerophosphocholine (18:1) | endoplasmic reticulum membrane | 2.3.1.158 | LRO1 [YNR008W] | 22345606
PC (1-18:1, 2-18:1) diacylglycerol (1-16:0, 2-18:1) acyltransferase, ER membrane | diglyceride (1-16:0, 2-18:1) + phosphatidylcholine (1-18:1, 2-18:1) ⇌ triglyceride (1-16:0, 2-18:1, 3-18:1) + 1-acylglycerophosphocholine (18:1) | endoplasmic reticulum membrane | 2.3.1.158 | LRO1 [YNR008W] | 22345606
PC (1-18:1, 2-16:1) diacylglycerol (1-16:1, 2-18:1) acyltransferase, ER membrane | diglyceride (1-16:1, 2-18:1) + phosphatidylcholine (1-18:1, 2-16:1) ⇌ triglyceride (1-16:1, 2-18:1, 3-16:1) + 1-acylglycerophosphocholine (18:1) | endoplasmic reticulum membrane | 2.3.1.158 | LRO1 [YNR008W] | 22345606
PC (1-18:1, 2-18:1) diacylglycerol (1-16:1, 2-18:1) acyltransferase, ER membrane | diglyceride (1-16:1, 2-18:1) + phosphatidylcholine (1-18:1, 2-18:1) ⇌ triglyceride (1-16:1, 2-18:1, 3-18:1) + 1-acylglycerophosphocholine (18:1) | endoplasmic reticulum membrane | 2.3.1.158 | LRO1 [YNR008W] | 22345606
PC (1-18:1, 2-16:1) diacylglycerol (1-18:0, 2-18:1) acyltransferase, ER membrane | diglyceride (1-18:0, 2-18:1) + phosphatidylcholine (1-18:1, 2-16:1) ⇌ triglyceride (1-18:0, 2-18:1, 3-16:1) + 1-acylglycerophosphocholine (18:1) | endoplasmic reticulum membrane | 2.3.1.158 | LRO1 [YNR008W] | 22345606
PC (1-18:1, 2-18:1) diacylglycerol (1-18:0, 2-18:1) acyltransferase, ER membrane | diglyceride (1-18:0, 2-18:1) + phosphatidylcholine (1-18:1, 2-18:1) ⇌ triglyceride (1-18:0, 2-18:1, 3-18:1) + 1-acylglycerophosphocholine (18:1) | endoplasmic reticulum membrane | 2.3.1.158 | LRO1 [YNR008W] | 22345606
PC (1-18:1, 2-16:1) diacylglycerol (1-18:1, 2-18:1) acyltransferase, ER membrane | diglyceride (1-18:1, 2-18:1) + phosphatidylcholine (1-18:1, 2-16:1) ⇌ triglyceride (1-18:1, 2-18:1, 3-16:1) + 1-acylglycerophosphocholine (18:1) | endoplasmic reticulum membrane | 2.3.1.158 | LRO1 [YNR008W] | 22345606
diacylglycerol acyltransferase (1-16:0, 2-16:1, 3-18:0), ER membrane | stearoyl-CoA + diglyceride (1-16:0, 2-16:1) → coenzyme A + triglyceride (1-16:0, 2-16:1, 3-18:0) | endoplasmic reticulum membrane | 2.3.1.20, 2.3.1.22, 2.3.1.26 | ARE1 [YCR048W] or ARE2 [YNR019W] or DGA1 [YOR245C] | 22345606
diacylglycerol acyltransferase (1-16:0, 2-16:1, 3-18:1), ER membrane | oleoyl-CoA + diglyceride (1-16:0, 2-16:1) → coenzyme A + triglyceride (1-16:0, 2-16:1, 3-18:1) | endoplasmic reticulum membrane | 2.3.1.20, 2.3.1.22, 2.3.1.26 | ARE1 [YCR048W] or ARE2 [YNR019W] or DGA1 [YOR245C] | 22345606
1-acyl-sn-glycerol-3-phosphate acyltransferase (1-16:0, 2-18:1), ER membrane | oleoyl-CoA + 1-acyl-sn-glycerol 3-phosphate (16:0) → coenzyme A + phosphatidate (1-16:0, 2-18:1) | endoplasmic reticulum membrane | 2.3.1.23, 2.3.1.51 | ALE1 [YOR175C] or LOA1 [YPR139C] | 22345606
PA phosphatase (1-16:0, 2-18:1), ER membrane | H2O + phosphatidate (1-16:0, 2-18:1) → 2 H+ + phosphate + diglyceride (1-16:0, 2-18:1) | endoplasmic reticulum membrane | 3.1.3.4 | PAH1 [YMR165C] | 22345606
diacylglycerol acyltransferase (1-16:0, 2-18:1, 3-16:0), ER membrane | palmitoyl-CoA + diglyceride (1-16:0, 2-18:1) → coenzyme A + triglyceride (1-16:0, 2-18:1, 3-16:0) | endoplasmic reticulum membrane | 2.3.1.20, 2.3.1.22, 2.3.1.26 | ARE1 [YCR048W] or ARE2 [YNR019W] or DGA1 [YOR245C] | 22345606
diacylglycerol acyltransferase (1-16:0, 2-18:1, 3-16:1), ER membrane | palmitoleoyl-CoA(4-) + diglyceride (1-16:0, 2-18:1) → coenzyme A + triglyceride (1-16:0, 2-18:1, 3-16:1) | endoplasmic reticulum membrane | 2.3.1.20, 2.3.1.22, 2.3.1.26 | ARE1 [YCR048W] or ARE2 [YNR019W] or DGA1 [YOR245C] | 22345606
diacylglycerol acyltransferase (1-16:0, 2-18:1, 3-18:0), ER membrane | stearoyl-CoA + diglyceride (1-16:0, 2-18:1) → coenzyme A + triglyceride (1-16:0, 2-18:1, 3-18:0) | endoplasmic reticulum membrane | 2.3.1.20, 2.3.1.22, 2.3.1.26 | ARE1 [YCR048W] or ARE2 [YNR019W] or DGA1 [YOR245C] | 22345606
diacylglycerol acyltransferase (1-16:0, 2-18:1, 3-18:1), ER membrane | oleoyl-CoA + diglyceride (1-16:0, 2-18:1) → coenzyme A + triglyceride (1-16:0, 2-18:1, 3-18:1) | endoplasmic reticulum membrane | 2.3.1.20, 2.3.1.22, 2.3.1.26 | ARE1 [YCR048W] or ARE2 [YNR019W] or DGA1 [YOR245C] | 22345606
glycerol-3-phosphate acyltransferase (16:1), ER membrane | 2 H+ + palmitoleoyl-CoA(4-) + glycerol 3-phosphate → coenzyme A + 1-acyl-sn-glycerol 3-phosphate (16:1) | endoplasmic reticulum membrane | 2.3.1.15, 2.3.1.42 | SCT1 [YBL011W] or GPT2 [YKR067W] | 22345606
1-acyl-sn-glycerol-3-phosphate acyltransferase (1-16:1, 2-16:1), ER membrane | palmitoleoyl-CoA(4-) + 1-acyl-sn-glycerol 3-phosphate (16:1) → coenzyme A + phosphatidate (1-16:1, 2-16:1) | endoplasmic reticulum membrane | 2.3.1.23, 2.3.1.51 | ALE1 [YOR175C] | 22345606
PA phosphatase (1-16:1, 2-16:1), ER membrane | H2O + phosphatidate (1-16:1, 2-16:1) → 2 H+ + phosphate + diglyceride (1-16:1, 2-16:1) | endoplasmic reticulum membrane | 3.1.3.4 | PAH1 [YMR165C] | 22345606
diacylglycerol acyltransferase (1-16:1, 2-16:1, 3-16:0), ER membrane | palmitoyl-CoA + diglyceride (1-16:1, 2-16:1) → coenzyme A + triglyceride (1-16:1, 2-16:1, 3-16:0) | endoplasmic reticulum membrane | 2.3.1.20, 2.3.1.22, 2.3.1.26 | ARE1 [YCR048W] or ARE2 [YNR019W] or DGA1 [YOR245C] | 22345606
diacylglycerol acyltransferase (1-16:1, 2-16:1, 3-16:1), ER membrane | palmitoleoyl-CoA(4-) + diglyceride (1-16:1, 2-16:1) → coenzyme A + triglyceride (1-16:1, 2-16:1, 3-16:1) | endoplasmic reticulum membrane | 2.3.1.20, 2.3.1.22, 2.3.1.26 | ARE1 [YCR048W] or ARE2 [YNR019W] or DGA1 [YOR245C] | 22345606
diacylglycerol acyltransferase (1-16:1, 2-16:1, 3-18:0), ER membrane | stearoyl-CoA + diglyceride (1-16:1, 2-16:1) → coenzyme A + triglyceride (1-16:1, 2-16:1, 3-18:0) | endoplasmic reticulum membrane | 2.3.1.20, 2.3.1.22, 2.3.1.26 | ARE1 [YCR048W] or ARE2 [YNR019W] or DGA1 [YOR245C] | 22345606
diacylglycerol acyltransferase (1-16:1, 2-16:1, 3-18:1), ER membrane | oleoyl-CoA + diglyceride (1-16:1, 2-16:1) → coenzyme A + triglyceride (1-16:1, 2-16:1, 3-18:1) | endoplasmic reticulum membrane | 2.3.1.20, 2.3.1.22, 2.3.1.26 | ARE1 [YCR048W] or ARE2 [YNR019W] or DGA1 [YOR245C] | 22345606
1-acyl-sn-glycerol-3-phosphate acyltransferase (1-16:1, 2-18:1), ER membrane | oleoyl-CoA + 1-acyl-sn-glycerol 3-phosphate (16:1) → coenzyme A + phosphatidate (1-16:1, 2-18:1) | endoplasmic reticulum membrane | 2.3.1.23, 2.3.1.51 | ALE1 [YOR175C] or LOA1 [YPR139C] | 22345606
PA phosphatase (1-16:1, 2-18:1), ER membrane | H2O + phosphatidate (1-16:1, 2-18:1) → 2 H+ + phosphate + diglyceride (1-16:1, 2-18:1) | endoplasmic reticulum membrane | 3.1.3.4 | PAH1 [YMR165C] | 22345606
diacylglycerol acyltransferase (1-16:1, 2-18:1, 3-16:0), ER membrane | palmitoyl-CoA + diglyceride (1-16:1, 2-18:1) → coenzyme A + triglyceride (1-16:1, 2-18:1, 3-16:0) | endoplasmic reticulum membrane | 2.3.1.20, 2.3.1.22, 2.3.1.26 | ARE1 [YCR048W] or ARE2 [YNR019W] or DGA1 [YOR245C] | 22345606
diacylglycerol acyltransferase (1-16:1, 2-18:1, 3-16:1), ER membrane | palmitoleoyl-CoA(4-) + diglyceride (1-16:1, 2-18:1) → coenzyme A + triglyceride (1-16:1, 2-18:1, 3-16:1) | endoplasmic reticulum membrane | 2.3.1.20, 2.3.1.22, 2.3.1.26 | ARE1 [YCR048W] or ARE2 [YNR019W] or DGA1 [YOR245C] | 22345606
diacylglycerol acyltransferase (1-16:1, 2-18:1, 3-18:0), ER membrane | stearoyl-CoA + diglyceride (1-16:1, 2-18:1) → coenzyme A + triglyceride (1-16:1, 2-18:1, 3-18:0) | endoplasmic reticulum membrane | 2.3.1.20, 2.3.1.22, 2.3.1.26 | ARE1 [YCR048W] or ARE2 [YNR019W] or DGA1 [YOR245C] | 22345606
diacylglycerol acyltransferase (1-16:1, 2-18:1, 3-18:1), ER membrane | oleoyl-CoA + diglyceride (1-16:1, 2-18:1) → coenzyme A + triglyceride (1-16:1, 2-18:1, 3-18:1) | endoplasmic reticulum membrane | 2.3.1.20, 2.3.1.22, 2.3.1.26 | ARE1 [YCR048W] or ARE2 [YNR019W] or DGA1 [YOR245C] | 22345606
glycerol-3-phosphate acyltransferase (18:0), ER membrane | 2 H+ + stearoyl-CoA + glycerol 3-phosphate → coenzyme A + 1-acyl-sn-glycerol 3-phosphate (18:0) | endoplasmic reticulum membrane | 2.3.1.15, 2.3.1.42 | SCT1 [YBL011W] or GPT2 [YKR067W] | 22345606
1-acyl-sn-glycerol-3-phosphate acyltransferase (1-18:0, 2-16:1), ER membrane | palmitoleoyl-CoA(4-) + 1-acyl-sn-glycerol 3-phosphate (18:0) → coenzyme A + phosphatidate (1-18:0, 2-16:1) | endoplasmic reticulum membrane | 2.3.1.23, 2.3.1.51 | ALE1 [YOR175C] | 22345606
PA phosphatase (1-18:0, 2-16:1), ER membrane | H2O + phosphatidate (1-18:0, 2-16:1) → 2 H+ + phosphate + diglyceride (1-18:0, 2-16:1) | endoplasmic reticulum membrane | 3.1.3.4 | PAH1 [YMR165C] | 22345606
diacylglycerol acyltransferase (1-18:0, 2-16:1, 3-16:0), ER membrane | palmitoyl-CoA + diglyceride (1-18:0, 2-16:1) → coenzyme A + triglyceride (1-18:0, 2-16:1, 3-16:0) | endoplasmic reticulum membrane | 2.3.1.20, 2.3.1.22, 2.3.1.26 | ARE1 [YCR048W] or ARE2 [YNR019W] or DGA1 [YOR245C] | 22345606
diacylglycerol acyltransferase (1-18:0, 2-16:1, 3-16:1), ER membrane | palmitoleoyl-CoA(4-) + diglyceride (1-18:0, 2-16:1) → coenzyme A + triglyceride (1-18:0, 2-16:1, 3-16:1) | endoplasmic reticulum membrane | 2.3.1.20, 2.3.1.22, 2.3.1.26 | ARE1 [YCR048W] or ARE2 [YNR019W] or DGA1 [YOR245C] | 22345606
diacylglycerol acyltransferase (1-18:0, 2-16:1, 3-18:0), ER membrane | stearoyl-CoA + diglyceride (1-18:0, 2-16:1) → coenzyme A + triglyceride (1-18:0, 2-16:1, 3-18:0) | endoplasmic reticulum membrane | 2.3.1.20, 2.3.1.22, 2.3.1.26 | ARE1 [YCR048W] or ARE2 [YNR019W] or DGA1 [YOR245C] | 22345606
diacylglycerol acyltransferase (1-18:0, 2-16:1, 3-18:1), ER membrane | oleoyl-CoA + diglyceride (1-18:0, 2-16:1) → coenzyme A + triglyceride (1-18:0, 2-16:1, 3-18:1) | endoplasmic reticulum membrane | 2.3.1.20, 2.3.1.22, 2.3.1.26 | ARE1 [YCR048W] or ARE2 [YNR019W] or DGA1 [YOR245C] | 22345606
1-acyl-sn-glycerol-3-phosphate acyltransferase (1-18:0, 2-18:1), ER membrane | oleoyl-CoA + 1-acyl-sn-glycerol 3-phosphate (18:0) → coenzyme A + phosphatidate (1-18:0, 2-18:1) | endoplasmic reticulum membrane | 2.3.1.23, 2.3.1.51 | ALE1 [YOR175C] or LOA1 [YPR139C] | 22345606
PA phosphatase (1-18:0, 2-18:1), ER membrane | H2O + phosphatidate (1-18:0, 2-18:1) → 2 H+ + phosphate + diglyceride (1-18:0, 2-18:1) | endoplasmic reticulum membrane | 3.1.3.4 | PAH1 [YMR165C] | 22345606
diacylglycerol acyltransferase (1-18:0, 2-18:1, 3-16:0), ER membrane | palmitoyl-CoA + diglyceride (1-18:0, 2-18:1) → coenzyme A + triglyceride (1-18:0, 2-18:1, 3-16:0) | endoplasmic reticulum membrane | 2.3.1.20, 2.3.1.22, 2.3.1.26 | ARE1 [YCR048W] or ARE2 [YNR019W] or DGA1 [YOR245C] | 22345606
diacylglycerol acyltransferase (1-18:0, 2-18:1, 3-16:1), ER membrane | palmitoleoyl-CoA(4-) + diglyceride (1-18:0, 2-18:1) → coenzyme A + triglyceride (1-18:0, 2-18:1, 3-16:1) | endoplasmic reticulum membrane | 2.3.1.20, 2.3.1.22, 2.3.1.26 | ARE1 [YCR048W] or ARE2 [YNR019W] or DGA1 [YOR245C] | 22345606
diacylglycerol acyltransferase (1-18:0, 2-18:1, 3-18:0), ER membrane | stearoyl-CoA + diglyceride (1-18:0, 2-18:1) → coenzyme A + triglyceride (1-18:0, 2-18:1, 3-18:0) | endoplasmic reticulum membrane | 2.3.1.20, 2.3.1.22, 2.3.1.26 | ARE1 [YCR048W] or ARE2 [YNR019W] or DGA1 [YOR245C] | 22345606
diacylglycerol acyltransferase (1-18:0, 2-18:1, 3-18:1), ER membrane | oleoyl-CoA + diglyceride (1-18:0, 2-18:1) → coenzyme A + triglyceride (1-18:0, 2-18:1, 3-18:1) | endoplasmic reticulum membrane | 2.3.1.20, 2.3.1.22, 2.3.1.26 | ARE1 [YCR048W] or ARE2 [YNR019W] or DGA1 [YOR245C] | 22345606
glycerol-3-phosphate acyltransferase (18:1), ER membrane | 2 H+ + oleoyl-CoA + glycerol 3-phosphate → coenzyme A + 1-acyl-sn-glycerol 3-phosphate (18:1) | endoplasmic reticulum membrane | 2.3.1.15, 2.3.1.42 | SCT1 [YBL011W] or GPT2 [YKR067W] | 22345606
1-acyl-sn-glycerol-3-phosphate acyltransferase (1-18:1, 2-16:1), ER membrane | palmitoleoyl-CoA(4-) + 1-acyl-sn-glycerol 3-phosphate (18:1) → coenzyme A + phosphatidate (1-18:1, 2-16:1) | endoplasmic reticulum membrane | 2.3.1.23, 2.3.1.51 | ALE1 [YOR175C] | 22345606
PA phosphatase (1-18:1, 2-16:1), ER membrane | H2O + phosphatidate (1-18:1, 2-16:1) → 2 H+ + phosphate + diglyceride (1-18:1, 2-16:1) | endoplasmic reticulum membrane | 3.1.3.4 | PAH1 [YMR165C] | 22345606
diacylglycerol acyltransferase (1-18:1, 2-16:1, 3-16:0), ER membrane | palmitoyl-CoA + diglyceride (1-18:1, 2-16:1) → coenzyme A + triglyceride (1-18:1, 2-16:1, 3-16:0) | endoplasmic reticulum membrane | 2.3.1.20, 2.3.1.22, 2.3.1.26 | ARE1 [YCR048W] or ARE2 [YNR019W] or DGA1 [YOR245C] | 22345606
diacylglycerol acyltransferase (1-18:1, 2-16:1, 3-16:1), ER membrane | palmitoleoyl-CoA(4-) + diglyceride (1-18:1, 2-16:1) → coenzyme A + triglyceride (1-18:1, 2-16:1, 3-16:1) | endoplasmic reticulum membrane | 2.3.1.20, 2.3.1.22, 2.3.1.26 | ARE1 [YCR048W] or ARE2 [YNR019W] or DGA1 [YOR245C] | 22345606
diacylglycerol acyltransferase (1-18:1, 2-16:1, 3-18:0), ER membrane | stearoyl-CoA + diglyceride (1-18:1, 2-16:1) → coenzyme A + triglyceride (1-18:1, 2-16:1, 3-18:0) | endoplasmic reticulum membrane | 2.3.1.20, 2.3.1.22, 2.3.1.26 | ARE1 [YCR048W] or ARE2 [YNR019W] or DGA1 [YOR245C] | 22345606
diacylglycerol acyltransferase (1-18:1, 2-16:1, 3-18:1), ER membrane | oleoyl-CoA + diglyceride (1-18:1, 2-16:1) → coenzyme A + triglyceride (1-18:1, 2-16:1, 3-18:1) | endoplasmic reticulum membrane | 2.3.1.20, 2.3.1.22, 2.3.1.26 | ARE1 [YCR048W] or ARE2 [YNR019W] or DGA1 [YOR245C] | 22345606
1-acyl-sn-glycerol-3-phosphate acyltransferase (1-18:1, 2-18:1), ER membrane | oleoyl-CoA + 1-acyl-sn-glycerol 3-phosphate (18:1) → coenzyme A + phosphatidate (1-18:1, 2-18:1) | endoplasmic reticulum membrane | 2.3.1.23, 2.3.1.51 | SLC1 [YDL052C] or ALE1 [YOR175C] | 22345606
PA phosphatase (1-18:1, 2-18:1), ER membrane | H2O + phosphatidate (1-18:1, 2-18:1) → 2 H+ + phosphate + diglyceride (1-18:1, 2-18:1) | endoplasmic reticulum membrane | 3.1.3.4 | PAH1 [YMR165C] | 22345606
diacylglycerol acyltransferase (1-18:1, 2-18:1, 3-16:0), ER membrane | palmitoyl-CoA + diglyceride (1-18:1, 2-18:1) → coenzyme A + triglyceride (1-18:1, 2-18:1, 3-16:0) | endoplasmic reticulum membrane | 2.3.1.20, 2.3.1.22, 2.3.1.26 | ARE1 [YCR048W] or ARE2 [YNR019W] or DGA1 [YOR245C] | 22345606
diacylglycerol acyltransferase (1-18:1, 2-18:1, 3-16:1), ER membrane | palmitoleoyl-CoA(4-) + diglyceride (1-18:1, 2-18:1) → coenzyme A + triglyceride (1-18:1, 2-18:1, 3-16:1) | endoplasmic reticulum membrane | 2.3.1.20, 2.3.1.22, 2.3.1.26 | ARE1 [YCR048W] or ARE2 [YNR019W] or DGA1 [YOR245C] | 22345606
diacylglycerol acyltransferase (1-18:1, 2-18:1, 3-18:0), ER membrane | stearoyl-CoA + diglyceride (1-18:1, 2-18:1) → coenzyme A + triglyceride (1-18:1, 2-18:1, 3-18:0) | endoplasmic reticulum membrane | 2.3.1.20, 2.3.1.22, 2.3.1.26 | ARE1 [YCR048W] or ARE2 [YNR019W] or DGA1 [YOR245C] | 22345606
diacylglycerol acyltransferase (1-18:1, 2-18:1, 3-18:1), ER membrane | oleoyl-CoA + diglyceride (1-18:1, 2-18:1) → coenzyme A + triglyceride (1-18:1, 2-18:1, 3-18:1) | endoplasmic reticulum membrane | 2.3.1.20, 2.3.1.22, 2.3.1.26 | ARE1 [YCR048W] or ARE2 [YNR019W] or DGA1 [YOR245C] | 22345606
dihydroxyacetone phosphate acyltransferase (16:0), ER membrane | 2 H+ + palmitoyl-CoA + dihydroxyacetone phosphate → coenzyme A + acylglycerone phosphate (16:0) | endoplasmic reticulum membrane | 2.3.1.15, 2.3.1.42 | SCT1 [YBL011W] or GPT2 [YKR067W] | 22345606
dihydroxyacetone phosphate acyltransferase (16:1), ER membrane | 2 H+ + palmitoleoyl-CoA(4-) + dihydroxyacetone phosphate → coenzyme A + acylglycerone phosphate (16:1) | endoplasmic reticulum membrane | 2.3.1.15, 2.3.1.42 | SCT1 [YBL011W] or GPT2 [YKR067W] | 22345606
dihydroxyacetone phosphate acyltransferase (18:0), ER membrane | 2 H+ + stearoyl-CoA + dihydroxyacetone phosphate → coenzyme A + acylglycerone phosphate (18:0) | endoplasmic reticulum membrane | 2.3.1.15, 2.3.1.42 | GPT2 [YKR067W] | 22345606
dihydroxyacetone phosphate acyltransferase (18:1), ER membrane | 2 H+ + oleoyl-CoA + dihydroxyacetone phosphate → coenzyme A + acylglycerone phosphate (18:1) | endoplasmic reticulum membrane | 2.3.1.15, 2.3.1.42 | GPT2 [YKR067W] | 22345606
glycerol-3-phosphate acyltransferase (16:0), lipid particle | glycerol 3-phosphate [lipid particle] + 2 H+ [endoplasmic reticulum membrane] + palmitoyl-CoA [lipid particle] → coenzyme A [lipid particle] + 1-acyl-sn-glycerol 3-phosphate (16:0) [lipid particle] | several | 2.3.1.15, 2.3.1.42 | GPT2 [YKR067W] | 22345606
1-acyl-sn-glycerol-3-phosphate acyltransferase (1-16:0, 2-18:1), lipid particle | oleoyl-CoA + 1-acyl-sn-glycerol 3-phosphate (16:0) → coenzyme A + phosphatidate (1-16:0, 2-18:1) | lipid particle | 2.3.1.51, 3.1.1.3 | SLC1 [YDL052C] or TGL4 [YKR089C] or TGL5 [YOR081C] | 22345606
glycerol-3-phosphate acyltransferase (16:1), lipid particle | glycerol 3-phosphate [lipid particle] + 2 H+ [endoplasmic reticulum membrane] + palmitoleoyl-CoA(4-) [lipid particle] → coenzyme A [lipid particle] + 1-acyl-sn-glycerol 3-phosphate (16:1) [lipid particle] | several | 2.3.1.15, 2.3.1.42 | GPT2 [YKR067W] | 22345606
1-acyl-sn-glycerol-3-phosphate acyltransferase (1-16:1, 2-18:1), lipid particle | oleoyl-CoA + 1-acyl-sn-glycerol 3-phosphate (16:1) → coenzyme A + phosphatidate (1-16:1, 2-18:1) | lipid particle | 2.3.1.51, 3.1.1.3 | SLC1 [YDL052C] or TGL4 [YKR089C] or TGL5 [YOR081C] | 22345606
glycerol-3-phosphate acyltransferase (18:0), lipid particle | glycerol 3-phosphate [lipid particle] + 2 H+ [endoplasmic reticulum membrane] + stearoyl-CoA [lipid particle] → coenzyme A [lipid particle] + 1-acyl-sn-glycerol 3-phosphate (18:0) [lipid particle] | several | 2.3.1.15, 2.3.1.42 | GPT2 [YKR067W] | 22345606
1-acyl-sn-glycerol-3-phosphate acyltransferase (1-18:0, 2-18:1), lipid particle | oleoyl-CoA + 1-acyl-sn-glycerol 3-phosphate (18:0) → coenzyme A + phosphatidate (1-18:0, 2-18:1) | lipid particle | 2.3.1.51, 3.1.1.3 | SLC1 [YDL052C] or TGL4 [YKR089C] or TGL5 [YOR081C] | 22345606
glycerol-3-phosphate acyltransferase (18:1), lipid particle | glycerol 3-phosphate [lipid particle] + 2 H+ [endoplasmic reticulum membrane] + oleoyl-CoA [lipid particle] → coenzyme A [lipid particle] + 1-acyl-sn-glycerol 3-phosphate (18:1) [lipid particle] | several | 2.3.1.15, 2.3.1.42 | GPT2 [YKR067W] | 22345606
1-acyl-sn-glycerol-3-phosphate acyltransferase (1-18:1, 2-18:1), lipid particle | oleoyl-CoA + 1-acyl-sn-glycerol 3-phosphate (18:1) → coenzyme A + phosphatidate (1-18:1, 2-18:1) | lipid particle | 2.3.1.51, 3.1.1.3 | SLC1 [YDL052C] or TGL4 [YKR089C] or TGL5 [YOR081C] | 22345606
dihydroxyacetone phosphate acyltransferase (16:0), lipid particle | dihydroxyacetone phosphate + 2 H+ + palmitoyl-CoA → coenzyme A + acylglycerone phosphate (16:0) | lipid particle | 2.3.1.15, 2.3.1.42 | GPT2 [YKR067W] | 22345606
dihydroxyacetone phosphate acyltransferase (16:1), lipid particle | dihydroxyacetone phosphate + 2 H+ + palmitoleoyl-CoA(4-) → coenzyme A + acylglycerone phosphate (16:1) | lipid particle | 2.3.1.15, 2.3.1.42 | GPT2 [YKR067W] | 22345606
dihydroxyacetone phosphate acyltransferase (18:0), lipid particle | dihydroxyacetone phosphate + 2 H+ + stearoyl-CoA → coenzyme A + acylglycerone phosphate (18:0) | lipid particle | 2.3.1.15, 2.3.1.42 | GPT2 [YKR067W] | 22345606
dihydroxyacetone phosphate acyltransferase (18:1), lipid particle | dihydroxyacetone phosphate + 2 H+ + oleoyl-CoA → coenzyme A + acylglycerone phosphate (18:1) | lipid particle | 2.3.1.15, 2.3.1.42 | GPT2 [YKR067W] | 22345606
lysoPA phosphatase (16:0), cytoplasm | H2O + 1-acyl-sn-glycerol 3-phosphate (16:0) → 2 H+ + phosphate + 1-monoglyceride (16:0) | cytoplasm | - | PHM8 [YER037W] | 22345606
lysoPA phosphatase (16:1), cytoplasm | H2O + 1-acyl-sn-glycerol 3-phosphate (16:1) → 2 H+ + phosphate + 1-monoglyceride (16:1) | cytoplasm | - | PHM8 [YER037W] | 22345606
lysoPA phosphatase (18:0), cytoplasm | H2O + 1-acyl-sn-glycerol 3-phosphate (18:0) → 2 H+ + phosphate + 1-monoglyceride (18:0) | cytoplasm | - | PHM8 [YER037W] | 22345606
lysoPA phosphatase (18:1), cytoplasm | H2O + 1-acyl-sn-glycerol 3-phosphate (18:1) → 2 H+ + phosphate + 1-monoglyceride (18:1) | cytoplasm | - | PHM8 [YER037W] | 22345606
lysoPA phosphatase (16:0), vacuolar membrane | H2O + 1-acyl-sn-glycerol 3-phosphate (16:0) → phosphate + 2 H+ + 1-monoglyceride (16:0) | vacuolar membrane | 3.1.3.4, 3.1.3.81 | DPP1 [YDR284C] | 22345606
lysoPA phosphatase (16:1), vacuolar membrane | H2O + 1-acyl-sn-glycerol 3-phosphate (16:1) → phosphate + 2 H+ + 1-monoglyceride (16:1) | vacuolar membrane | 3.1.3.4, 3.1.3.81 | DPP1 [YDR284C] | 22345606
lysoPA phosphatase (18:0), vacuolar membrane | H2O + 1-acyl-sn-glycerol 3-phosphate (18:0) → phosphate + 2 H+ + 1-monoglyceride (18:0) | vacuolar membrane | 3.1.3.4, 3.1.3.81 | DPP1 [YDR284C] | 22345606
lysoPA phosphatase (18:1), vacuolar membrane | H2O + 1-acyl-sn-glycerol 3-phosphate (18:1) → phosphate + 2 H+ + 1-monoglyceride (18:1) | vacuolar membrane | 3.1.3.4, 3.1.3.81 | DPP1 [YDR284C] | 22345606
lysoPA phosphatase (16:0), Golgi membrane | H2O + 1-acyl-sn-glycerol 3-phosphate (16:0) → phosphate + 2 H+ + 1-monoglyceride (16:0) | Golgi membrane | 3.1.3.-, 3.1.3.4 | LPP1 [YDR503C] | 22345606
lysoPA phosphatase (16:1), Golgi membrane | H2O + 1-acyl-sn-glycerol 3-phosphate (16:1) → phosphate + 2 H+ + 1-monoglyceride (16:1) | Golgi membrane | 3.1.3.-, 3.1.3.4 | LPP1 [YDR503C] | 22345606
lysoPA phosphatase (18:0), Golgi membrane | H2O + 1-acyl-sn-glycerol 3-phosphate (18:0) → phosphate + 2 H+ + 1-monoglyceride (18:0) | Golgi membrane | 3.1.3.-, 3.1.3.4 | LPP1 [YDR503C] | 22345606
lysoPA phosphatase (18:1), Golgi membrane | H2O + 1-acyl-sn-glycerol 3-phosphate (18:1) → phosphate + 2 H+ + 1-monoglyceride (18:1) | Golgi membrane | 3.1.3.-, 3.1.3.4 | LPP1 [YDR503C] | 22345606
DAG lipase (1-16:0, 2-18:1), mitochondrion | H2O + diglyceride (1-16:0, 2-18:1) → H+ + 1-monoglyceride (16:0) + oleate | mitochondrion | 3.1.1.3 | TGL2 [YDR058C] | 22345606
DAG lipase (1-16:1, 2-18:1), mitochondrion | H2O + diglyceride (1-16:1, 2-18:1) → H+ + oleate + 1-monoglyceride (16:1) | mitochondrion | 3.1.1.3 | TGL2 [YDR058C] | 22345606
DAG lipase (1-18:0, 2-18:1), mitochondrion | H2O + diglyceride (1-18:0, 2-18:1) → H+ + oleate + 1-monoglyceride (18:0) | mitochondrion | 3.1.1.3 | TGL2 [YDR058C] | 22345606
DAG lipase (1-18:1, 2-18:1), mitochondrion | H2O + diglyceride (1-18:1, 2-18:1) → H+ + oleate + 1-monoglyceride (18:1) | mitochondrion | 3.1.1.3 | TGL2 [YDR058C] | 22345606
PC phospholipase A2 (1-16:0, 2-16:1), lipid particle | H2O + phosphatidylcholine (1-16:0, 2-16:1) → H+ + palmitoleate + 1-acylglycerophosphocholine (16:0) | lipid particle | 3.1.1.3 | TGL4 [YKR089C] | 22345606
PC phospholipase A2 (1-16:1, 2-16:1), lipid particle | H2O + phosphatidylcholine (1-16:1, 2-16:1) → H+ + palmitoleate + 1-acylglycerophosphocholine (16:1) | lipid particle | 3.1.1.3 | TGL4 [YKR089C] | 22345606
PC phospholipase A2 (1-18:0, 2-16:1), lipid particle | H2O + phosphatidylcholine (1-18:0, 2-16:1) → H+ + palmitoleate + 1-acylglycerophosphocholine (18:0) | lipid particle | 3.1.1.3 | TGL4 [YKR089C] | 22345606
PC phospholipase A2 (1-18:1, 2-16:1), lipid particle | H2O + phosphatidylcholine (1-18:1, 2-16:1) → H+ + palmitoleate + 1-acylglycerophosphocholine (18:1) | lipid particle | 3.1.1.3 | TGL4 [YKR089C] | 22345606
PC phospholipase A2 (1-16:0, 2-18:1), lipid particle | H2O + phosphatidylcholine (1-16:0, 2-18:1) → H+ + oleate + 1-acylglycerophosphocholine (16:0) | lipid particle | 3.1.1.3 | TGL4 [YKR089C] | 22345606
PC phospholipase A2 (1-16:1, 2-18:1), lipid particle | H2O + phosphatidylcholine (1-16:1, 2-18:1) → H+ + oleate + 1-acylglycerophosphocholine (16:1) | lipid particle | 3.1.1.3 | TGL4 [YKR089C] | 22345606